A KEGG organism pathway
Organism: Syntrophothermus lipocalidus (Prokaryotes > Bacteria > Clostridia > Syntrophothermus)
Genes are placed on KEGG's reference pathway by orthology. The organism may not use every step.

## Reaction sequence 1
Step 1: D-Fructose 6-phosphate + D-Glyceraldehyde 3-phosphate <=> D-Erythrose 4-phosphate + D-Xylulose 5-phosphate (R01067, EC 2.2.1.1). Catalysed by transketolase: Slip_1873, Slip_1874.
Step 2: D-Erythrose 4-phosphate + D-Fructose 6-phosphate <=> Sedoheptulose 7-phosphate + D-Glyceraldehyde 3-phosphate. Sedoheptulose 7-phosphate + D-Glyceraldehyde 3-phosphate <=> D-Erythrose 4-phosphate + D-Fructose 6-phosphate (R08575, EC 2.2.1.2). Catalysed by transaldolase: Slip_2309.
Step 3: Sedoheptulose 7-phosphate + D-Glyceraldehyde 3-phosphate <=> D-Ribose 5-phosphate + D-Xylulose 5-phosphate (R01641, EC 2.2.1.1). Catalysed by transketolase: Slip_1873, Slip_1874.
Step 4: D-Xylulose 5-phosphate <=> D-Ribulose 5-phosphate. D-Ribulose 5-phosphate <=> D-Xylulose 5-phosphate (R01529, EC 5.1.3.1). Catalysed by ribulose-phosphate 3-epimerase: Slip_0868.
Step 5: D-Ribulose 5-phosphate <=> D-Ribose 5-phosphate. D-Ribose 5-phosphate <=> D-Ribulose 5-phosphate (R01056, EC 5.3.1.6). Catalysed by ribose 5-phosphate isomerase B: Slip_2294.

## Reaction sequence 2
Step 1: Acetyl-CoA <=> Acetyl phosphate. Acetyl-CoA + Orthophosphate <=> CoA + Acetyl phosphate (R00230, EC 2.3.1.8). Catalysed by phosphate acetyltransferase: Slip_0902.
Step 2: Acetyl phosphate <=> Acetate. ATP + Acetate <=> ADP + Acetyl phosphate (R00315, EC 2.7.2.1). Catalysed by acetate kinase: Slip_0903.

## Reaction sequence 3 (genes listed for only part of it)
Step 1: CO2 + D-Ribulose 1,5-bisphosphate <=> 3-Phospho-D-glycerate. Reaction R00024. No gene is listed for this step.
Step 2: 3-Phospho-D-glycerate <=> 3-Phospho-D-glyceroyl phosphate. ATP + 3-Phospho-D-glycerate <=> ADP + 3-Phospho-D-glyceroyl phosphate (R01512, EC 2.7.2.3). Catalysed by phosphoglycerate kinase: Slip_1851.
Step 3: 3-Phospho-D-glyceroyl phosphate <=> D-Glyceraldehyde 3-phosphate. D-Glyceraldehyde 3-phosphate + Orthophosphate + NAD+ <=> 3-Phospho-D-glyceroyl phosphate + NADH + H+ (R01061, EC 1.2.1.12). Catalysed by glyceraldehyde 3-phosphate dehydrogenase (phosphorylating): Slip_1852.
Step 4: D-Glyceraldehyde 3-phosphate <=> Glycerone phosphate (R01015, EC 5.3.1.1). Catalysed by triosephosphate isomerase (TIM): Slip_1850.
Step 5: D-Glyceraldehyde 3-phosphate + Glycerone phosphate <=> D-Fructose 1,6-bisphosphate. D-Fructose 1,6-bisphosphate <=> Glycerone phosphate + D-Glyceraldehyde 3-phosphate (R01068, EC 4.1.2.13). Catalysed by fructose-bisphosphate aldolase, class II: Slip_2310.
Step 6: D-Fructose 1,6-bisphosphate <=> D-Fructose 6-phosphate. D-Fructose 1,6-bisphosphate + H2O <=> D-Fructose 6-phosphate + Orthophosphate (R00762, EC 3.1.3.11). Catalysed by fructose-1,6-bisphosphatase II: Slip_2308.
Step 7: D-Fructose 6-phosphate + D-Glyceraldehyde 3-phosphate <=> D-Erythrose 4-phosphate + D-Xylulose 5-phosphate. Reaction R01067 (Slip_1873, Slip_1874), as in step 1 of reaction sequence 1.
Step 8: D-Erythrose 4-phosphate + Glycerone phosphate <=> Sedoheptulose 1,7-bisphosphate. Sedoheptulose 1,7-bisphosphate <=> Glycerone phosphate + D-Erythrose 4-phosphate (R01829, EC 4.1.2.13). Catalysed by fructose-bisphosphate aldolase, class II: Slip_2310.
Step 9: From the product of step 7: D-Erythrose 4-phosphate + D-Fructose 6-phosphate <=> Sedoheptulose 7-phosphate + D-Glyceraldehyde 3-phosphate. Reaction R08575 (Slip_2309), as in step 2 of reaction sequence 1.
Step 10: From the product of step 8: Sedoheptulose 1,7-bisphosphate <=> Sedoheptulose 7-phosphate. Reaction R01845. No gene is listed for this step.
Step 11: Sedoheptulose 7-phosphate + D-Glyceraldehyde 3-phosphate <=> D-Ribose 5-phosphate + D-Xylulose 5-phosphate. Reaction R01641 (Slip_1873, Slip_1874), as in step 3 of reaction sequence 1.
Step 12: D-Ribose 5-phosphate <=> D-Ribulose 5-phosphate. Reaction R01056 (Slip_2294), as in step 5 of reaction sequence 1.
Step 13: From the product of step 11: D-Xylulose 5-phosphate <=> D-Ribulose 5-phosphate. Reaction R01529 (Slip_0868), as in step 4 of reaction sequence 1.
Step 14: D-Ribulose 5-phosphate <=> D-Ribulose 1,5-bisphosphate. Reaction R01523. No gene is listed for this step.

## Reaction sequence 4 (genes listed for only part of it)
Step 1: beta-D-Glucose 6-phosphate <=> D-Glucono-1,5-lactone 6-phosphate. Reaction R02736 or R10907. No gene is listed for this step.
Step 2: D-Glucono-1,5-lactone 6-phosphate <=> 6-Phospho-D-gluconate. Reaction R02035. No gene is listed for this step.
Step 3: 6-Phospho-D-gluconate <=> D-Ribulose 5-phosphate. Reaction R01528 or R10221. No gene is listed for this step.
Step 4: D-Ribulose 5-phosphate <=> D-Xylulose 5-phosphate. Reaction R01529 (Slip_0868), as in step 4 of reaction sequence 1.
Step 5: From the product of step 3: D-Ribulose 5-phosphate <=> D-Ribose 5-phosphate. Reaction R01056 (Slip_2294), as in step 5 of reaction sequence 1.
Step 6: D-Ribose 5-phosphate + D-Xylulose 5-phosphate <=> Sedoheptulose 7-phosphate + D-Glyceraldehyde 3-phosphate. Reaction R01641 (Slip_1873, Slip_1874), as in step 3 of reaction sequence 1.
Step 7: Sedoheptulose 7-phosphate + D-Glyceraldehyde 3-phosphate <=> D-Erythrose 4-phosphate + D-Fructose 6-phosphate. Reaction R08575 (Slip_2309), as in step 2 of reaction sequence 1.
Step 8: D-Erythrose 4-phosphate + D-Xylulose 5-phosphate <=> D-Fructose 6-phosphate + D-Glyceraldehyde 3-phosphate. Reaction R01067 (Slip_1873, Slip_1874), as in step 1 of reaction sequence 1.
Step 9: D-Fructose 6-phosphate <=> alpha-D-Glucose 6-phosphate. alpha-D-Glucose 6-phosphate <=> D-Fructose 6-phosphate (R13199, EC 5.3.1.9). Catalysed by glucose/mannose-6-phosphate isomerase: Slip_1858.
Step 10: alpha-D-Glucose 6-phosphate <=> beta-D-Glucose 6-phosphate (R02739, EC 5.3.1.9). Catalysed by glucose/mannose-6-phosphate isomerase: Slip_1858.

## Reaction sequence 5 (genes listed for only part of it)
Step 1: Methylamine <=> 2-(Methylthio)ethanesulfonate. Reaction R09998. No gene is listed for this step.
Step 2: New starting compound: Dimethylamine <=> 2-(Methylthio)ethanesulfonate. Dimethylamine + Coenzyme M <=> 2-(Methylthio)ethanesulfonate + Methylamine (R09999, EC 2.1.1.247, 2.1.1.249). Catalysed by dimethylamine corrinoid protein: Slip_0323.
Step 3: New starting compound: Trimethylamine <=> 2-(Methylthio)ethanesulfonate. Reaction R09124. No gene is listed for this step.
Step 4: 2-(Methylthio)ethanesulfonate + Coenzyme B <=> Methane + Coenzyme M 7-mercaptoheptanoylthreonine-phosphate heterodisulfide. Reaction R04541. No gene is listed for this step.
Step 5: Coenzyme M 7-mercaptoheptanoylthreonine-phosphate heterodisulfide <=> Coenzyme B. Coenzyme B + Coenzyme M + 2 Oxidized ferredoxin <=> Coenzyme M 7-mercaptoheptanoylthreonine-phosphate heterodisulfide + 2 Reduced ferredoxin + 2 H+ (R11931, EC 1.8.7.3). Catalysed by heterodisulfide reductase subunit A2: Slip_1392, Slip_2073; heterodisulfide reductase subunit B2: Slip_1198, Slip_1201, Slip_2074; heterodisulfide reductase subunit C2: Slip_1199, Slip_1202, Slip_2075. Alternatively: Coenzyme B + Coenzyme M + 2 Coenzyme F420 + 2 Reduced ferredoxin + 2 H+ <=> Coenzyme M 7-mercaptoheptanoylthreonine-phosphate heterodisulfide + 2 Reduced coenzyme F420 + 2 Oxidized ferredoxin (R11928, EC 1.8.98.4). Catalysed by heterodisulfide reductase subunit A2: Slip_1392, Slip_2073; heterodisulfide reductase subunit B2: Slip_1198, Slip_1201, Slip_2074; heterodisulfide reductase subunit C2: Slip_1199, Slip_1202, Slip_2075. Alternatively: Coenzyme B + Coenzyme M + 2 Reduced ferredoxin + 2 H+ <=> Coenzyme M 7-mercaptoheptanoylthreonine-phosphate heterodisulfide + 2 Oxidized ferredoxin + 2 Hydrogen (R11943, EC 1.8.98.5). Catalysed by heterodisulfide reductase subunit A2: Slip_1392, Slip_2073; heterodisulfide reductase subunit B2: Slip_1198, Slip_1201, Slip_2074; heterodisulfide reductase subunit C2: Slip_1199, Slip_1202, Slip_2075; F420-non-reducing hydrogenase iron-sulfur subunit: Slip_2072. Alternatively: Coenzyme B + Coenzyme M + 2 Reduced ferredoxin + 2 CO2 + 2 H+ <=> Coenzyme M 7-mercaptoheptanoylthreonine-phosphate heterodisulfide + 2 Oxidized ferredoxin + 2 Formate (R11944, EC 1.8.98.6). Catalysed by heterodisulfide reductase subunit A2: Slip_1392, Slip_2073; heterodisulfide reductase subunit B2: Slip_1198, Slip_1201, Slip_2074; heterodisulfide reductase subunit C2: Slip_1199, Slip_1202, Slip_2075; F420-non-reducing hydrogenase iron-sulfur subunit: Slip_2072.

## Further reactions
  Acetyl-CoA <=> Malonyl-CoA. ATP + Acetyl-CoA + HCO3- <=> ADP + Orthophosphate + Malonyl-CoA (R00742, EC 6.4.1.2). Catalysed by acetyl-CoA carboxylase, biotin carboxylase subunit: Slip_0423; acetyl-CoA carboxylase carboxyl transferase subunit alpha: Slip_1442; acetyl-CoA carboxylase carboxyl transferase subunit beta: Slip_1443.
  Propenoyl-CoA <=> Propanoyl-CoA. Propanoyl-CoA + NADP+ <=> Propenoyl-CoA + NADPH + H+ (R00919, EC 1.3.1.-). Catalysed by acrylyl-CoA reductase (NADPH): Slip_1790.
  (R)-Methylmalonyl-CoA <=> Succinyl-CoA (R00833, EC 5.4.99.2). Catalysed by methylmalonyl-CoA mutase, N-terminal domain: Slip_0758; methylmalonyl-CoA mutase, C-terminal domain: Slip_0759.
  Fumarate <=> (S)-Malate. (S)-Malate <=> Fumarate + H2O (R01082, EC 4.2.1.2). Catalysed by fumarate hydratase subunit alpha: Slip_2052; fumarate hydratase subunit beta: Slip_2051.
  4-Hydroxybutyryl-CoA <=> Crotonoyl-CoA. 4-Hydroxybutyryl-CoA <=> Crotonoyl-CoA + H2O (R10782, EC 4.2.1.120). Catalysed by 4-hydroxybutyryl-CoA dehydratase / vinylacetyl-CoA-Delta-isomerase: Slip_0662.
  Acetoacetyl-CoA <=> Acetyl-CoA. 2 Acetyl-CoA <=> CoA + Acetoacetyl-CoA (R00238, EC 2.3.1.9). Catalysed by acetyl-CoA C-acetyltransferase: Slip_0284, Slip_0465, Slip_0479, Slip_0499, Slip_0577, Slip_0880, Slip_1236, Slip_1985, Slip_1988, Slip_2085.
  Acetyl-CoA <=> Pyruvate. 2 Reduced ferredoxin + Acetyl-CoA + CO2 + 2 H+ <=> 2 Oxidized ferredoxin + Pyruvate + CoA (R01196, EC 1.2.7.11). Catalysed by 2-oxoglutarate/2-oxoacid ferredoxin oxidoreductase subunit alpha: Slip_0040, Slip_1772; 2-oxoglutarate/2-oxoacid ferredoxin oxidoreductase subunit beta: Slip_0041, Slip_1762, Slip_1771.
  Pyruvate <=> Phosphoenolpyruvate. ATP + Pyruvate + Orthophosphate <=> AMP + Phosphoenolpyruvate + Diphosphate (R00206, EC 2.7.9.1). Catalysed by pyruvate, orthophosphate dikinase: Slip_1625.
  Succinyl-CoA <=> 2-Oxoglutarate. 2 Reduced ferredoxin + Succinyl-CoA + CO2 + 2 H+ <=> 2 Oxidized ferredoxin + 2-Oxoglutarate + CoA (R01197, EC 1.2.7.11, 1.2.7.3). Catalysed by 2-oxoglutarate/2-oxoacid ferredoxin oxidoreductase subunit alpha: Slip_0040, Slip_1772; 2-oxoglutarate/2-oxoacid ferredoxin oxidoreductase subunit beta: Slip_0041, Slip_1762, Slip_1771; 2-oxoglutarate ferredoxin oxidoreductase subunit delta: Slip_0043, Slip_1773; 2-oxoglutarate ferredoxin oxidoreductase subunit gamma: Slip_0042, Slip_1763, Slip_1770.
  2-Oxoglutarate <=> Isocitrate. Isocitrate + NADP+ <=> 2-Oxoglutarate + CO2 + NADPH + H+ (R00267, EC 1.1.1.42). Catalysed by isocitrate dehydrogenase: Slip_0511.
  (R)-3-Hydroxybutanoyl-CoA <=> Crotonoyl-CoA. (R)-3-Hydroxybutanoyl-CoA <=> Crotonoyl-CoA + H2O (R03027, EC 4.2.1.55). Catalysed by 3-hydroxybutyryl-CoA dehydratase: Slip_2090.
  Isocitrate <=> Oxalosuccinate. Isocitrate + NADP+ <=> Oxalosuccinate + NADPH + H+ (R01899, EC 1.1.1.42). Catalysed by isocitrate dehydrogenase: Slip_0511.
  Oxalosuccinate <=> 2-Oxoglutarate. Oxalosuccinate <=> 2-Oxoglutarate + CO2 (R00268, EC 1.1.1.42). Catalysed by isocitrate dehydrogenase: Slip_0511.
  2-Oxoglutarate <=> L-Glutamate. L-Glutamate + NADP+ + H2O <=> 2-Oxoglutarate + Ammonia + NADPH + H+ (R00248, EC 1.4.1.13, 1.4.1.4). Catalysed by glutamate dehydrogenase (NADP+): Slip_1559; glutamate synthase (NADPH) small chain: Slip_2076, Slip_2103.
  Glycine <=> L-Serine. 5,10-Methylenetetrahydrofolate + Glycine + H2O <=> Tetrahydrofolate + L-Serine (R00945, EC 2.1.2.1). Catalysed by glycine hydroxymethyltransferase: Slip_2293.
  2-Phospho-D-glycerate <=> Phosphoenolpyruvate. 2-Phospho-D-glycerate <=> Phosphoenolpyruvate + H2O (R00658, EC 4.2.1.11). Catalysed by enolase 1/2/3: Slip_1847.
  Phenylacetic acid <=> Phenylacetyl-CoA. ATP + Phenylacetic acid + CoA <=> AMP + Diphosphate + Phenylacetyl-CoA (R02539, EC 6.2.1.30). Catalysed by phenylacetate-CoA ligase: Slip_0778.
  2-(1,2-Epoxy-1,2-dihydrophenyl)acetyl-CoA <=> 2-Oxepin-2(3H)-ylideneacetyl-CoA (R09837, EC 5.3.3.18). Catalysed by 2-(1,2-epoxy-1,2-dihydrophenyl)acetyl-CoA isomerase: Slip_0461.
  3-Oxo-5,6-dehydrosuberyl-CoA <=> 5-Carboxy-2-pentenoyl-CoA. 3-Oxo-5,6-dehydrosuberyl-CoA + CoA <=> 5-Carboxy-2-pentenoyl-CoA + Acetyl-CoA (R09839, EC 2.3.1.223). Catalysed by 2-(1,2-epoxy-1,2-dihydrophenyl)acetyl-CoA isomerase: Slip_0461.
  (3S)-3-Hydroxyadipyl-CoA <=> 3-Oxoadipyl-CoA. (3S)-3-Hydroxyadipyl-CoA + NAD+ <=> 3-Oxoadipyl-CoA + NADH + H+ (R06941, EC 1.1.1.157). Catalysed by 3-hydroxybutyryl-CoA dehydrogenase: Slip_0285, Slip_0503, Slip_0579, Slip_1238, Slip_1415.
  CO2 <=> Formylmethanofuran. Formylmethanofuran + 2 Oxidized ferredoxin + H2O <=> Methanofuran + 2 Reduced ferredoxin + CO2 + 2 H+ (R03015, EC 1.2.7.12). Catalysed by formylmethanofuran dehydrogenase subunit E: Slip_0379.
  CO2 <=> CO. CO + H2O + 2 Oxidized ferredoxin <=> CO2 + 2 Reduced ferredoxin + 2 H+ (R07157, EC 1.2.7.4). Catalysed by anaerobic carbon-monoxide dehydrogenase iron sulfur subunit: Slip_1564.
  Formate + Tetrahydrofolate <=> 10-Formyltetrahydrofolate. Tetrahydrofolate + Formate + ATP <=> ADP + Orthophosphate + 10-Formyltetrahydrofolate (R00943, EC 6.3.4.3). Catalysed by formate--tetrahydrofolate ligase: Slip_0130.
  10-Formyltetrahydrofolate <=> 5,10-Methenyltetrahydrofolate. 5,10-Methenyltetrahydrofolate + H2O <=> 10-Formyltetrahydrofolate + H+ (R01655, EC 3.5.4.9). Catalysed by methylenetetrahydrofolate dehydrogenase (NADP+) / methenyltetrahydrofolate cyclohydrolase: Slip_0429, Slip_0430.
  5,10-Methenyltetrahydrofolate <=> 5,10-Methylenetetrahydrofolate. 5,10-Methylenetetrahydrofolate + NADP+ <=> 5,10-Methenyltetrahydrofolate + NADPH (R01220, EC 1.5.1.5). Catalysed by methylenetetrahydrofolate dehydrogenase (NADP+) / methenyltetrahydrofolate cyclohydrolase: Slip_0429, Slip_0430.
  5,10-Methylenetetrahydrofolate <=> 5-Methyltetrahydrofolate. 5-Methyltetrahydrofolate + NAD+ <=> 5,10-Methylenetetrahydrofolate + NADH + H+ (R07168, EC 1.5.1.54). Catalysed by methylenetetrahydrofolate reductase (NADH): Slip_1393.
  Cadaverine <=> 5-Aminopentanal. Cadaverine + 2-Oxoglutarate <=> 5-Aminopentanal + L-Glutamate (R12214, EC 2.6.1.82). Catalysed by putrescine aminotransferase: Slip_1325.
  D-Glyceraldehyde <=> D-Glycerate. D-Glyceraldehyde + H2O + Oxidized ferredoxin <=> D-Glycerate + H+ + Reduced ferredoxin (R08571, EC 1.2.7.5). Catalysed by aldehyde:ferredoxin oxidoreductase: Slip_0711, Slip_1587, Slip_2101.
  L-Aspartate <=> 4-Phospho-L-aspartate. ATP + L-Aspartate <=> ADP + 4-Phospho-L-aspartate (R00480, EC 2.7.2.4). Catalysed by aspartate kinase: Slip_1467.
  4-Phospho-L-aspartate <=> L-Aspartate 4-semialdehyde. L-Aspartate 4-semialdehyde + Orthophosphate + NADP+ <=> 4-Phospho-L-aspartate + NADPH + H+ (R02291, EC 1.2.1.11). Catalysed by aspartate-semialdehyde dehydrogenase: Slip_1025.
  2-Hydroxycyclohexane-1-carbonyl-CoA <=> 2-Oxocyclohexane-1-carbonyl-CoA. 2-Hydroxycyclohexane-1-carbonyl-CoA + NAD+ <=> 2-Oxocyclohexane-1-carbonyl-CoA + NADH + H+ (R05582, EC 1.1.1.-). Catalysed by 2-hydroxycyclohexanecarboxyl-CoA dehydrogenase: Slip_0466.
  D-Fructose 6-phosphate <=> D-Fructose 1,6-bisphosphate. ATP + D-Fructose 6-phosphate <=> ADP + D-Fructose 1,6-bisphosphate (R00756, EC 2.7.1.11). Catalysed by 6-phosphofructokinase 1: Slip_1702; ATP-dependent phosphofructokinase / diphosphate-dependent phosphofructokinase: Slip_1114.
  Benzoyl-CoA <=> Cyclohexa-1,5-diene-1-carbonyl-CoA. Benzoyl-CoA + Reduced ferredoxin + 2 ATP + 2 H2O <=> Cyclohexa-1,5-diene-1-carbonyl-CoA + Oxidized ferredoxin + 2 Orthophosphate + 2 ADP (R02451, EC 1.3.7.8). Catalysed by benzoyl-CoA reductase subunit C: Slip_0467; benzoyl-CoA reductase subunit B: Slip_0468.
  Nitrite <=> Ammonia. Ammonia + 2 H2O + 6 Ferricytochrome c <=> Nitrite + 6 Ferrocytochrome c + 6 H+ (R05712, EC 1.7.2.2). Catalysed by cytochrome c nitrite reductase small subunit: Slip_1675.
  Acetylene <=> Ethylene. Acetylene + Reduced ferredoxin + 2 H+ + ATP + H2O <=> Ethylene + Oxidized ferredoxin + ADP + Orthophosphate (R05496, EC 1.18.6.1). Catalysed by nitrogenase molybdenum-iron protein alpha chain: Slip_2127; nitrogenase iron protein NifH: Slip_2130; nitrogenase molybdenum-iron protein beta chain: Slip_2126.
  Glycolate <=> Glyoxylate. Glycolate + Oxygen <=> Glyoxylate + Hydrogen peroxide (R00475, EC 1.1.3.15). Catalysed by glycolate dehydrogenase FAD-linked subunit: Slip_1087; glycolate dehydrogenase iron-sulfur subunit: Slip_1086.
  Glycolate <=> Glyoxylate. Glycolate + Acceptor <=> Glyoxylate + Reduced acceptor (R00476, EC 1.1.99.14). Catalysed by glycolate dehydrogenase FAD-linked subunit: Slip_1087; glycolate dehydrogenase iron-sulfur subunit: Slip_1086.
  Pyruvate <=> Phosphoenolpyruvate. ATP + Pyruvate <=> ADP + Phosphoenolpyruvate (R00200, EC 2.7.1.40). Catalysed by pyruvate kinase: Slip_1701.
  Pyruvate <=> Acetyl-CoA. Pyruvate + CoA + NAD+ <=> Acetyl-CoA + CO2 + NADH + H+ (R00209, EC 1.2.1.104). Catalysed by dihydrolipoyl dehydrogenase: Slip_2184.
  (S)-3-Hydroxybutanoyl-CoA <=> Acetoacetyl-CoA. (S)-3-Hydroxybutanoyl-CoA + NADP+ <=> Acetoacetyl-CoA + NADPH + H+ (R01976, EC 1.1.1.157). Catalysed by 3-hydroxybutyryl-CoA dehydrogenase: Slip_0285, Slip_0503, Slip_0579, Slip_1238, Slip_1415.
  L-Glutamate <=> L-Glutamine. 2 L-Glutamate + NADP+ <=> L-Glutamine + 2-Oxoglutarate + NADPH + H+ (R00114, EC 1.4.1.13). Catalysed by glutamate synthase (NADPH) small chain: Slip_2076, Slip_2103.
  2-Oxoglutarate <=> Succinyl-CoA. 2-Oxoglutarate + CoA + NAD+ <=> Succinyl-CoA + CO2 + NADH + H+ (R08549, EC 1.2.1.105). Catalysed by dihydrolipoyl dehydrogenase: Slip_2184.
  L-Glutamyl-tRNA(Glu) <=> (S)-4-Amino-5-oxopentanoate. L-Glutamyl-tRNA(Glu) + NADPH + H+ <=> (S)-4-Amino-5-oxopentanoate + tRNA(Glu) + NADP+ (R04109, EC 1.2.1.70). Catalysed by glutamyl-tRNA reductase: Slip_1428.
  (S)-4-Amino-5-oxopentanoate <=> 5-Aminolevulinate. 5-Aminolevulinate <=> (S)-4-Amino-5-oxopentanoate (R02272, EC 5.4.3.8). Catalysed by glutamate-1-semialdehyde 2,1-aminomutase: Slip_1420.
  5-Aminolevulinate <=> Porphobilinogen. 2 5-Aminolevulinate <=> Porphobilinogen + 2 H2O (R00036, EC 4.2.1.24). Catalysed by porphobilinogen synthase: Slip_1424.
  Porphobilinogen <=> Hydroxymethylbilane. 4 Porphobilinogen + H2O <=> Hydroxymethylbilane + 4 Ammonia (R00084, EC 2.5.1.61). Catalysed by hydroxymethylbilane synthase: Slip_1427.
  Hydroxymethylbilane <=> Uroporphyrinogen III. Hydroxymethylbilane <=> Uroporphyrinogen III + H2O (R03165, EC 4.2.1.75). Catalysed by uroporphyrinogen III methyltransferase / synthase: Slip_1426.
  Uroporphyrinogen III <=> Precorrin 2. 2 S-Adenosyl-L-methionine + Uroporphyrinogen III <=> 2 S-Adenosyl-L-homocysteine + Precorrin 2 (R03194, EC 2.1.1.107). Catalysed by uroporphyrinogen III methyltransferase / synthase: Slip_1426.
  3-Phospho-D-glycerate <=> 3-Phosphonooxypyruvate. 3-Phospho-D-glycerate + NAD+ <=> 3-Phosphonooxypyruvate + NADH + H+ (R01513, EC 1.1.1.95). Catalysed by D-3-phosphoglycerate dehydrogenase / 2-oxoglutarate reductase: Slip_0010.
  D-Fructose 6-phosphate <=> D-Fructose 1,6-bisphosphate. Diphosphate + D-Fructose 6-phosphate <=> Orthophosphate + D-Fructose 1,6-bisphosphate (R00764, EC 2.7.1.90). Catalysed by ATP-dependent phosphofructokinase / diphosphate-dependent phosphofructokinase: Slip_1114.
  D-Ribose 5-phosphate <=> 5-Phospho-alpha-D-ribose 1-diphosphate. ATP + D-Ribose 5-phosphate <=> AMP + 5-Phospho-alpha-D-ribose 1-diphosphate (R01049, EC 2.7.6.1). Catalysed by ribose-phosphate pyrophosphokinase: Slip_0105.
  L-Serine <=> O-Acetyl-L-serine. L-Serine + Acetyl-CoA <=> O-Acetyl-L-serine + CoA (R00586, EC 2.3.1.30). Catalysed by serine O-acetyltransferase: Slip_2260.
  Hydrogen sulfide + O-Acetyl-L-serine <=> Acetate + L-Cysteine. O-Acetyl-L-serine + Hydrogen sulfide <=> L-Cysteine + Acetate (R00897, EC 2.5.1.47). Catalysed by cysteine synthase: Slip_0245, Slip_1683.
  L-Serine <=> 5,10-Methylenetetrahydromethanopterin. L-Serine + 5,6,7,8-Tetrahydromethanopterin <=> 5,10-Methylenetetrahydromethanopterin + Glycine + H2O (R09099, EC 2.1.2.1). Catalysed by glycine hydroxymethyltransferase: Slip_2293.
  2-Phospho-D-glycerate <=> 3-Phospho-D-glycerate (R01518, EC 5.4.2.12). Catalysed by 2,3-bisphosphoglycerate-independent phosphoglycerate mutase: Slip_1849; 2,3-bisphosphoglycerate-independent phosphoglycerate mutase: Slip_0290.
  alpha-D-Glucose 6-phosphate <=> beta-D-Fructose 6-phosphate (R02740, EC 5.3.1.9). Catalysed by glucose/mannose-6-phosphate isomerase: Slip_1858.
  4-Hydroxybenzoate <=> Phenol. 4-Hydroxybenzoate <=> Phenol + CO2 (R01238, EC 4.1.1.61). Catalysed by flavin prenyltransferase: Slip_1438.
  Formate <=> CO2. Formate + NAD+ <=> H+ + CO2 + NADH (R00519, EC 1.17.1.9). Catalysed by formate dehydrogenase major subunit: Slip_1434; formate dehydrogenase iron-sulfur subunit: Slip_1433; formate dehydrogenase subunit gamma: Slip_1432, Slip_1532.
  Formylmethanofuran <=> Formate. Formylmethanofuran + H2O <=> Formate + Methanofuran (R08060, EC 1.2.7.12). Catalysed by formylmethanofuran dehydrogenase subunit E: Slip_0379.
  L-Aspartate 4-semialdehyde <=> (2S,4S)-4-Hydroxy-2,3,4,5-tetrahydrodipicolinate. L-Aspartate 4-semialdehyde + Pyruvate <=> (2S,4S)-4-Hydroxy-2,3,4,5-tetrahydrodipicolinate + H2O (R10147, EC 4.3.3.7). Catalysed by 4-hydroxy-tetrahydrodipicolinate synthase: Slip_1026.
  Ammonia <=> L-Glutamine. ATP + L-Glutamate + Ammonia <=> ADP + Orthophosphate + L-Glutamine (R00253, EC 6.3.1.2). Catalysed by glutamine synthetase: Slip_1083, Slip_1567, Slip_1569.
  Acrylic acid <=> Propenoyl-CoA. Acetyl-CoA + Acrylic acid <=> Acetate + Propenoyl-CoA (R05509, EC 2.8.3.12). Catalysed by glutaconate CoA-transferase, subunit A: Slip_0098, Slip_0287, Slip_1193, Slip_1196, Slip_1240, Slip_1983, Slip_1984; glutaconate CoA-transferase, subunit B: Slip_0099, Slip_0288, Slip_1192, Slip_1195, Slip_1239, Slip_1982.
  3'-Phosphoadenylyl sulfate <=> Adenylyl sulfate. 3'-Phosphoadenylyl sulfate + H2O <=> Adenylyl sulfate + Orthophosphate (R00508, EC 3.1.3.7). Catalysed by bifunctional oligoribonuclease and PAP phosphatase NrnA: Slip_1005.
  Nitrogen <=> Ammonia. 16 ATP + Nitrogen + 8 Reduced ferredoxin + 8 H+ + 16 H2O <=> 16 Orthophosphate + 16 ADP + 8 Oxidized ferredoxin + 2 Ammonia + Hydrogen (R05185, EC 1.18.6.1). Catalysed by nitrogenase molybdenum-iron protein alpha chain: Slip_2127; nitrogenase iron protein NifH: Slip_2130; nitrogenase molybdenum-iron protein beta chain: Slip_2126.
  D-Fructose 1-phosphate <=> Glycerone phosphate. D-Fructose 1-phosphate <=> Glycerone phosphate + D-Glyceraldehyde (R02568, EC 4.1.2.13). Catalysed by fructose-bisphosphate aldolase, class II: Slip_2310.
  beta-D-Glucose <=> beta-D-Glucose 6-phosphate. ATP + beta-D-Glucose <=> ADP + beta-D-Glucose 6-phosphate (R01600, EC 2.7.1.2). Catalysed by glucokinase: Slip_1859.
  alpha-D-Glucose <=> alpha-D-Glucose 6-phosphate. ATP + alpha-D-Glucose <=> ADP + alpha-D-Glucose 6-phosphate (R01786, EC 2.7.1.2). Catalysed by glucokinase: Slip_1859.
  D-Glucose 1-phosphate <=> alpha-D-Glucose 6-phosphate (R00959, EC 5.4.2.2). Catalysed by phosphomannomutase / phosphoglucomutase: Slip_0765.
  O-Phospho-L-homoserine <=> L-Threonine. O-Phospho-L-homoserine + H2O <=> L-Threonine + Orthophosphate (R01466, EC 4.2.3.1). Catalysed by threonine synthase: Slip_1764.
  L-Homoserine <=> L-Aspartate 4-semialdehyde. L-Homoserine + NAD+ <=> L-Aspartate 4-semialdehyde + NADH + H+ (R01773, EC 1.1.1.3). Catalysed by homoserine dehydrogenase: Slip_1468.
  L-Homoserine <=> L-Aspartate 4-semialdehyde. L-Homoserine + NADP+ <=> L-Aspartate 4-semialdehyde + NADPH + H+ (R01775, EC 1.1.1.3). Catalysed by homoserine dehydrogenase: Slip_1468.
  LL-2,6-Diaminoheptanedioate <=> meso-2,6-Diaminoheptanedioate (R02735, EC 5.1.1.7). Catalysed by diaminopimelate epimerase: Slip_0850.
  meso-2,6-Diaminoheptanedioate <=> L-Lysine. meso-2,6-Diaminoheptanedioate <=> L-Lysine + CO2 (R00451, EC 4.1.1.20). Catalysed by diaminopimelate decarboxylase: Slip_0535.
  L-Fuculose 1-phosphate <=> (S)-Lactaldehyde + Glycerone phosphate. L-Fuculose 1-phosphate <=> Glycerone phosphate + (S)-Lactaldehyde (R02262, EC 4.1.2.17). Catalysed by L-fuculose-phosphate aldolase: Slip_1282.
  D-Allose 6-phosphate <=> D-Allulose 6-phosphate (R09030, EC 5.3.1.6). Catalysed by ribose 5-phosphate isomerase B: Slip_2294.
  2,3,4,5-Tetrahydrodipicolinate <=> (2S,4S)-4-Hydroxy-2,3,4,5-tetrahydrodipicolinate. 2,3,4,5-Tetrahydrodipicolinate + NAD+ + H2O <=> (2S,4S)-4-Hydroxy-2,3,4,5-tetrahydrodipicolinate + NADH + H+ (R04198, EC 1.17.1.8). Catalysed by 4-hydroxy-tetrahydrodipicolinate reductase: Slip_1019.
  2,3,4,5-Tetrahydrodipicolinate <=> (2S,4S)-4-Hydroxy-2,3,4,5-tetrahydrodipicolinate. 2,3,4,5-Tetrahydrodipicolinate + NADP+ + H2O <=> (2S,4S)-4-Hydroxy-2,3,4,5-tetrahydrodipicolinate + NADPH + H+ (R04199, EC 1.17.1.8). Catalysed by 4-hydroxy-tetrahydrodipicolinate reductase: Slip_1019.
  N-Succinyl-LL-2,6-diaminoheptanedioate <=> N-Succinyl-2-L-amino-6-oxoheptanedioate. N-Succinyl-LL-2,6-diaminoheptanedioate + 2-Oxoglutarate <=> N-Succinyl-2-L-amino-6-oxoheptanedioate + L-Glutamate (R04475, EC 2.6.1.17). Catalysed by acetylornithine/N-succinyldiaminopimelate aminotransferase: Slip_2175.
  2,4-Diamino-6-nitrotoluene <=> 2,4-Diamino-6-hydroxylaminotoluene (R08034, EC 1.12.99.6). Catalysed by anaerobic carbon-monoxide dehydrogenase iron sulfur subunit: Slip_1564; hydrogenase large subunit: Slip_0386; hydrogenase small subunit: Slip_0385.

## Other genes on the map
  Slip_0470: L-carnitine dehydratase/bile acid-inducible protein F [K01796; EC 5.1.99.4]

The pathway described above: Microbial metabolism in diverse environments - Syntrophothermus lipocalidus
KEGG pathway slp01120
Class: Pathway map

## Modules complete in this genome
  Pentose phosphate pathway, non-oxidative phase, fructose-6P => ribose-5P (M00007)
  Phosphate acetyltransferase-acetate kinase pathway, acetyl-CoA => acetate (M00579)
  Nitrogen fixation, nitrogen => ammonia (M00175)
